387661.0 (lanl/friendlyNets): Propanoate metabolism
Organism: Parabacteroides johnsonii
8 reactions and 10 genes.
The model file names no subsystems; reactions are grouped by the subsystem or pathway that their identifiers have in BiGG, VMH, KEGG or MetaCyc, so a group may be only a fragment of its pathway.

- H+ + D-methylmalonyl-CoA => CO2 + Propionyl-CoA in the cytosol. (S)-methylmalonyl-CoA carboxy-lyase (propanoyl-CoA-forming) (EC 4.1.1.41, 4.1.1.94, 7.2.4.3), encoded by UEA88946.1 or UEA88943.1.
- 2-Oxobutyrate + CoA <=> Formate + Propionyl-CoA in the cytosol. propanoyl-CoA:formate C-propanoyltransferase (EC 2.3.1.-, 2.3.1.54), encoded by UEA92183.1 or UEA89738.1.
- Phosphate + Propionyl-CoA <=> Propionyl phosphate + CoA in the cytosol. propanoyl-CoA:phosphate propanoyltransferase (EC 2.3.1.-, 2.3.1.222, 2.3.1.8), encoded by UEA89883.1.
- Glycerone-phosphate => 2-Oxopropanal + Phosphate in the cytosol. glycerone-phosphate phosphate-lyase (methylglyoxal-forming) (EC 4.2.3.3), encoded by UEA89578.1.
- NADPH + H+ + 2-Oxopropanal <=> Acetol + NADP in the cytosol. aldose reductase (methylglyoxal) (EC 1.1.1.-), encoded by UEA91933.1 or UEA92139.1.
- Propionyladenylate + CoA => AMP + H+ + Propionyl-CoA in the cytosol. Propionyladenylate:CoA propionyltransferase (EC 6.2.1.1, 6.2.1.17), encoded by UEA90859.1.
- Propanal + NADH + H+ <=> Optal + NAD in the cytosol. Propane-1,3-diol:NAD+ 1-oxidoreductase (EC 1.1.1.1, 1.1.1.202), encoded by UEA90985.1.
- CoA + 2-Oxobutyrate + 2 Oxidizedferredoxin => CO2 + H+ + Propionyl-CoA + 2 Reducedferredoxin in the cytosol. 2-oxobutanoate:ferredoxin 2-oxidoreductase (CoA-propanoylating) (EC 1.2.7.1, 1.2.7.2), no gene assigned.

Genes: UEA88946.1, UEA88943.1, UEA92183.1, UEA89738.1, UEA89578.1, UEA89883.1, UEA90859.1, UEA91933.1, UEA92139.1, UEA90985.1